One subsystem of blankName (saracardoso/Metabolic_Models), a genome-scale metabolic model of Homo sapiens: 4034 reactions and 586 genes (part 3 of 20).

reaction | equation | compartment | EC | gene rule | PMID
Thiamine Monophosphate Transport, Mitochondrial | H2O [mitochondria] + thiamin-P [cytosol] => H2O [cytosol] + thiamin-P [mitochondria] | several | - | - | 12014993, 9755848 Closed in the default model.
Hydroxyprogesterone Transport, Antiport | 20alpha-hydroxy-4-pregnen-3-one [extracellular] + hydroxide [cytosol] <=> 20alpha-hydroxy-4-pregnen-3-one [cytosol] + hydroxide [extracellular] | several | - | SLC19A1 | 17687501
MAR07977 | 20alpha-hydroxy-4-pregnen-3-one [cytosol] => 20alpha-hydroxy-4-pregnen-3-one [extracellular] | several | - | - | - Closed in the default model.
Hydroxyprogesterone Transport, Active | 20alpha-hydroxy-4-pregnen-3-one [extracellular] + ATP [cytosol] + H2O [cytosol] + Na+ [extracellular] => 20alpha-hydroxy-4-pregnen-3-one [cytosol] + ADP [cytosol] + H+ [cytosol] + Na+ [cytosol] + Pi [cytosol] | several | - | - | 14980004 Closed in the default model.
Transport of Trans-4-Coumarate, Extracellular | 4-coumarate [cytosol] + hydroxide [extracellular] <=> hydroxide [cytosol] + 4-coumarate [extracellular] | several | - | SLC22A11 | 21538853, 17229912
Transport by Rfc into Extracellular Space | hydroxide [cytosol] + 5,10-methylene-THF [extracellular] <=> 5,10-methylene-THF [cytosol] + hydroxide [extracellular] | several | - | SLC19A1 | 12852262
MAR03950 | 5,10-methylene-THF [cytosol] <=> 5,10-methylene-THF [mitochondria] | several | - | - | -
Transport by ABCa11 into Extracellular Space | 5,10-methylene-THF [cytosol] + ATP [cytosol] + H2O [cytosol] => ADP [cytosol] + H+ [cytosol] + Pi [cytosol] + 5,10-methylene-THF [extracellular] | several | - | ABCB4 or ABCC2 or ABCC1 or ABCC5 or ABCG2 or ABCC11 or ABCC4 | 21568705 Closed in the default model.
Transport by Pcet into Extracellular Space | H+ [extracellular] + 5,10-methylene-THF [extracellular] => 5,10-methylene-THF [cytosol] + H+ [cytosol] | several | - | SLC46A1 | 24653705, 23609145 Closed in the default model.
Transport by Folr into Extracellular Space | 5,10-methylene-THF [extracellular] => 5,10-methylene-THF [cytosol] | several | 3.6.3.44 | FOLR1 or FOLR3 or FOLR2 | 21568705 Closed in the default model.
Tetrahydrofolate Transport via Anion Antiport | H2O [cytosol] + THF [extracellular] <=> H2O [extracellular] + THF [cytosol] | several | - | SLC19A1 | 11375437, 14770311
MAR03952 | THF [cytosol] <=> THF [mitochondria] | several | - | - | -
MAR08134 | THF [cytosol] => THF [lysosome] | several | - | - | - Closed in the default model.
MAR06524 | chloride [extracellular] + Na+ [extracellular] => chloride [cytosol] + Na+ [cytosol] | several | - | SLC12A3 | - Closed in the default model.
MAR06525 | chloride [extracellular] + HCO3- [cytosol] => chloride [cytosol] + HCO3- [extracellular] | several | - | SLC4A1 or CELSR3 or SLC26A4 or SLC26A3 or SLC4A9 or SLC4A3 or SLC4A2 | - Closed in the default model.
MAR06526 | 2 chloride [extracellular] + Na+ [extracellular] + NH4+ [extracellular] => 2 chloride [cytosol] + Na+ [cytosol] + NH4+ [cytosol] | several | - | SLC12A2 or SLC12A1 | -
MAR06527 | chloride [extracellular] + NH4+ [extracellular] => chloride [cytosol] + NH4+ [cytosol] | several | - | SLC12A7 or SLC12A4 or SLC12A6 | -
MAR06529 | chloride [extracellular] + 2 formate [cytosol] => chloride [cytosol] + 2 formate [extracellular] | several | - | SLC26A4 | - Closed in the default model.
MAR06038 | formate [extracellular] + L-lactate [cytosol] => formate [cytosol] + L-lactate [extracellular] | several | - | SLC16A8 or SLC16A6 or SLC16A7 or SLC16A3 or SLC16A1 or SLC16A4 or SLC16A5 | 12739169 Closed in the default model.
MAR06037 | formate [cytosol] + propanoate [extracellular] => formate [extracellular] + propanoate [cytosol] | several | - | SLC16A8 or SLC16A6 or SLC16A7 or SLC16A3 or SLC16A1 or SLC16A4 or SLC16A5 | 12739169 Closed in the default model.
MAR06041 | (R)-3-hydroxybutanoate [cytosol] + formate [extracellular] => (R)-3-hydroxybutanoate [extracellular] + formate [cytosol] | several | - | SLC16A8 or SLC16A6 or SLC16A7 or SLC16A3 or SLC16A1 or SLC16A4 or SLC16A5 | 12739169 Closed in the default model.
MAR06040 | formate [cytosol] + retinoate [extracellular] => formate [extracellular] + retinoate [cytosol] | several | - | SLC16A8 or SLC16A6 or SLC16A7 or SLC16A3 or SLC16A1 or SLC16A4 or SLC16A5 | 12739169 Closed in the default model.
MAR08721 | retinoate [cytosol] => retinoate [extracellular] | several | - | - | - Closed in the default model.
MAR06013 | 2-hydroxybutyrate [cytosol] + retinoate [extracellular] => 2-hydroxybutyrate [extracellular] + retinoate [cytosol] | several | - | SLC16A8 or SLC16A6 or SLC16A7 or SLC16A3 or SLC16A1 or SLC16A4 or SLC16A5 | 12739169 Closed in the default model.
MAR08722 | retinoate [cytosol] => retinoate [endoplasmic reticulum] | several | - | - | -
MAR06044 | propanoate [cytosol] + retinoate [extracellular] => propanoate [extracellular] + retinoate [cytosol] | several | - | SLC16A8 or SLC16A6 or SLC16A7 or SLC16A3 or SLC16A1 or SLC16A4 or SLC16A5 | 12739169 Closed in the default model.
MAR06010 | 2-hydroxybutyrate [cytosol] + propanoate [extracellular] => 2-hydroxybutyrate [extracellular] + propanoate [cytosol] | several | - | SLC16A8 or SLC16A6 or SLC16A7 or SLC16A3 or SLC16A1 or SLC16A4 or SLC16A5 | 12739169 Closed in the default model.
MAR06017 | propanoate [cytosol] + pyruvate [extracellular] => propanoate [extracellular] + pyruvate [cytosol] | several | - | SLC16A8 or SLC16A6 or SLC16A7 or SLC16A3 or SLC16A1 or SLC16A4 or SLC16A5 | 12739169 Closed in the default model.
MAR06042 | L-lactate [cytosol] + propanoate [extracellular] => L-lactate [extracellular] + propanoate [cytosol] | several | - | SLC16A8 or SLC16A6 or SLC16A7 or SLC16A3 or SLC16A1 or SLC16A4 or SLC16A5 | 12739169 Closed in the default model.
MAR05998 | H+ [extracellular] + L-lactate [extracellular] => H+ [cytosol] + L-lactate [cytosol] | several | - | SLC16A8 or SLC16A6 or SLC16A7 or SLC16A3 or SLC16A1 or SLC16A4 or SLC16A5 | 12739169, 18305372 Closed in the default model.
MAR06018 | L-lactate [cytosol] + pyruvate [extracellular] => L-lactate [extracellular] + pyruvate [cytosol] | several | - | SLC16A8 or SLC16A6 or SLC16A7 or SLC16A3 or SLC16A1 or SLC16A4 or SLC16A5 | 12739169 Closed in the default model.
MAR06011 | 2-hydroxybutyrate [cytosol] + L-lactate [extracellular] => 2-hydroxybutyrate [extracellular] + L-lactate [cytosol] | several | - | SLC16A8 or SLC16A6 or SLC16A7 or SLC16A3 or SLC16A1 or SLC16A4 or SLC16A5 | 12739169 Closed in the default model.
MAR06048 | butyrate [extracellular] + L-lactate [cytosol] => butyrate [cytosol] + L-lactate [extracellular] | several | - | SLC16A8 or SLC16A6 or SLC16A7 or SLC16A3 or SLC16A1 or SLC16A4 or SLC16A5 | 12739169 Closed in the default model.
MAR06051 | butyrate [cytosol] + retinoate [extracellular] => butyrate [extracellular] + retinoate [cytosol] | several | - | SLC16A8 or SLC16A6 or SLC16A7 or SLC16A3 or SLC16A1 or SLC16A4 or SLC16A5 | 12739169 Closed in the default model.
MAR06046 | acetoacetate [cytosol] + butyrate [extracellular] => acetoacetate [extracellular] + butyrate [cytosol] | several | - | SLC16A8 or SLC16A6 or SLC16A7 or SLC16A3 or SLC16A1 or SLC16A4 or SLC16A5 | 12739169 Closed in the default model.
Butyrate Mitochondrial Transport via Proton Symport, Reversible | butyrate [cytosol] + H+ [cytosol] <=> H+ [mitochondria] + butyrate [mitochondria] | several | - | SLC16A1 | -
Butyrate Transport via Proton Symport, Reversible | butyrate [extracellular] + H+ [extracellular] <=> butyrate [cytosol] + H+ [cytosol] | several | - | SLC16A1 | 10510291, 11827462, 12739169, 7835905, 8476015, 9508842, 9649795, 9824713
MAR06052 | (R)-3-hydroxybutanoate [cytosol] + butyrate [extracellular] => (R)-3-hydroxybutanoate [extracellular] + butyrate [cytosol] | several | - | SLC16A8 or SLC16A6 or SLC16A7 or SLC16A3 or SLC16A1 or SLC16A4 or SLC16A5 | 12739169 Closed in the default model.
Butyrate Transport by Smct1 | butyrate [extracellular] + Na+ [extracellular] => butyrate [cytosol] + Na+ [cytosol] | several | - | SLC5A8 | - Closed in the default model.
MAR08515 | L-lactate [extracellular] + Na+ [extracellular] => L-lactate [cytosol] + Na+ [cytosol] | several | - | SLC5A8 | - Closed in the default model.
MAR06049 | L-lactate [cytosol] + retinoate [extracellular] => L-lactate [extracellular] + retinoate [cytosol] | several | - | SLC16A8 or SLC16A6 or SLC16A7 or SLC16A3 or SLC16A1 or SLC16A4 or SLC16A5 | 12739169 Closed in the default model.
Transport of 15-Keto-Prostaglandin F2A, Lactate Antiport | L-lactate [extracellular] + 15-Keto-Prostaglandin F2A [cytosol] <=> L-lactate [cytosol] + 15-Keto-Prostaglandin F2A [extracellular] | several | 3.1.1.4 | - | 11997326
MAR09622 | L-lactate [cytosol] + urate [extracellular] => L-lactate [extracellular] + urate [cytosol] | several | - | SLC22A12 | - Closed in the default model.
Transport of Prostaglandin A2, Lactate Antiport | L-lactate [extracellular] + prostaglandin A2 [cytosol] <=> L-lactate [cytosol] + prostaglandin A2 [extracellular] | several | - | - | 11997326
MAR05411 | H+ [cytosol] + L-lactate [cytosol] <=> H+ [mitochondria] + L-lactate [mitochondria] | several | - | SLC16A1 | 12811560, 18305372
MAR03007 | H+ [cytosol] + L-lactate [cytosol] <=> H+ [peroxisome] + L-lactate [peroxisome] | several | - | SLC16A1 | 12739169, 18305372
Lactate Transport | L-lactate [peroxisome] => L-lactate [cytosol] | several | - | - | 17173541 Closed in the default model.
Transport of L-Lactate via Diffusion, Mitochondrial | L-lactate [cytosol] => L-lactate [mitochondria] | several | 2.3.1.21 | AQP9 | 12096044, 16126913, 9733774 Closed in the default model.
Transport of Prostaglandin E3, Lactate Antiport | L-lactate [extracellular] + prostaglandin E3 [cytosol] <=> L-lactate [cytosol] + prostaglandin E3 [extracellular] | several | - | - | 11997326
Transport of 6-Oxo-Prostaglandin F1Alpha, Lactate Antiport | 6-oxo-prostaglandin F1alpha [cytosol] + L-lactate [extracellular] <=> L-lactate [cytosol] + 6-oxo-prostaglandin F1alpha [extracellular] | several | - | - | 11997326
Transport of 15-Deoxy-Pgd2, Antiport with Lactate | 15-deoxy-PGD2 [cytosol] + L-lactate [extracellular] <=> L-lactate [cytosol] + 15-deoxy-PGD2 [extracellular] | several | - | - | 11997326
MAR06193 | glutathionyl-leukotriene C4 [cytosol] + HCO3- [cytosol] + prostaglandin E3 [extracellular] => glutathionyl-leukotriene C4 [extracellular] + HCO3- [extracellular] + prostaglandin E3 [cytosol] | several | - | SLCO1B1 | 14579113, 11076396 Closed in the default model.
MAR06269 | prostaglandin E3 [cytosol] => prostaglandin E3 [extracellular] | several | - | - | 12883891, 12856180, 11023036, 1554704, 18021224, 4553030, 793184, 8725559, 8781017, 12739169 Closed in the default model.
MAR06194 | HCO3- [cytosol] + prostaglandin E3 [extracellular] + S-glutathionyl-2-4-dinitrobenzene [cytosol] => HCO3- [extracellular] + prostaglandin E3 [cytosol] + S-glutathionyl-2-4-dinitrobenzene [extracellular] | several | - | SLCO1B1 | 14579113, 11076396 Closed in the default model.
Transport of Prostaglandin E3, Intracellular | prostaglandin E3 [nucleus] <=> prostaglandin E3 [cytosol] | several | - | - | -
MAR06195 | HCO3- [cytosol] + prostaglandin E3 [extracellular] + S-glutathionyl-ethacrynic acid [cytosol] => HCO3- [extracellular] + prostaglandin E3 [cytosol] + S-glutathionyl-ethacrynic acid [extracellular] | several | - | SLCO1B1 | 14579113, 11076396 Closed in the default model.
MAR06234 | GSH [cytosol] + HCO3- [cytosol] + prostaglandin E3 [extracellular] => GSH [extracellular] + HCO3- [extracellular] + prostaglandin E3 [cytosol] | several | - | SLCO2A1 | 11076394, 11076396, 14579113 Closed in the default model.
MAR06166 | glutathionyl-leukotriene C4 [cytosol] + HCO3- [cytosol] + prostaglandin A2 [extracellular] => glutathionyl-leukotriene C4 [extracellular] + HCO3- [extracellular] + prostaglandin A2 [cytosol] | several | - | SLCO1B1 | 14579113, 11076396 Closed in the default model.
MAR06260 | prostaglandin A2 [cytosol] => prostaglandin A2 [extracellular] | several | - | - | 12883891, 12856180, 11023036, 1554704, 18021224, 4553030, 793184, 8725559, 8781017, 12739169 Closed in the default model.
MAR06167 | HCO3- [cytosol] + prostaglandin A2 [extracellular] + S-glutathionyl-2-4-dinitrobenzene [cytosol] => HCO3- [extracellular] + prostaglandin A2 [cytosol] + S-glutathionyl-2-4-dinitrobenzene [extracellular] | several | - | SLCO1B1 | 14579113, 11076396 Closed in the default model.
MAR06168 | HCO3- [cytosol] + prostaglandin A2 [extracellular] + S-glutathionyl-ethacrynic acid [cytosol] => HCO3- [extracellular] + prostaglandin A2 [cytosol] + S-glutathionyl-ethacrynic acid [extracellular] | several | - | SLCO1B1 | 14579113, 11076396 Closed in the default model.
MAR06225 | GSH [cytosol] + HCO3- [cytosol] + prostaglandin A2 [extracellular] => GSH [extracellular] + HCO3- [extracellular] + prostaglandin A2 [cytosol] | several | - | SLCO2A1 | 11076394, 11076396, 14579113 Closed in the default model.
Transport of Prostaglandin J2, Lactate Antiport | L-lactate [extracellular] + prostaglandin J2 [cytosol] => L-lactate [cytosol] + prostaglandin J2 [extracellular] | several | - | - | 11997326 Closed in the default model.
Transport of Prostaglandin J2, Diffusion | prostaglandin J2 [cytosol] <=> prostaglandin J2 [extracellular] | several | - | - | -
MAR05446 | ATP [cytosol] + H2O [cytosol] + urate [cytosol] => ADP [cytosol] + H+ [cytosol] + Pi [cytosol] + urate [extracellular] | several | - | ABCC4 | 16586096 Closed in the default model.
MAR09198 | urate [extracellular] => urate [cytosol] | several | - | SLC2A9 | - Closed in the default model.
Propionate Transport, Diffusion | propanoate [cytosol] => propanoate [mitochondria] | several | - | - | 8135845 Closed in the default model.
Propionate Transport by Smct1 | Na+ [extracellular] + propanoate [extracellular] <=> Na+ [cytosol] + propanoate [cytosol] | several | - | SLC5A8 | -
MAR06045 | (R)-3-hydroxybutanoate [cytosol] + propanoate [extracellular] => (R)-3-hydroxybutanoate [extracellular] + propanoate [cytosol] | several | - | SLC16A8 or SLC16A6 or SLC16A7 or SLC16A3 or SLC16A1 or SLC16A4 or SLC16A5 | 12739169 Closed in the default model.
Propionate Transport, Diffusion | propanoate [extracellular] => propanoate [cytosol] | several | - | - | 8135845 Closed in the default model.
MAR06053 | (R)-3-hydroxybutanoate [cytosol] + retinoate [extracellular] => (R)-3-hydroxybutanoate [extracellular] + retinoate [cytosol] | several | - | SLC16A8 or SLC16A6 or SLC16A7 or SLC16A3 or SLC16A1 or SLC16A4 or SLC16A5 | 12739169 Closed in the default model.
MAR08670 | 2 chloride [extracellular] + formate [cytosol] => 2 chloride [cytosol] + formate [extracellular] | several | - | SLC26A6 | -
MAR04944 | formate [cytosol] <=> formate [mitochondria] | several | - | SLC19A1 | 11300510, 16171773, 18288723, 3768436, 911815
MAR08871 | formate [cytosol] <=> formate [nucleus] | several | - | - | -
MAR04942 | formate [cytosol] <=> formate [endoplasmic reticulum] | several | - | SLC19A1 | 11300510, 16171773, 18288723, 3768436, 911815
MAR06532 | 2 chloride [extracellular] + HCO3- [cytosol] => 2 chloride [cytosol] + HCO3- [extracellular] | several | - | SLC4A8 or SLC4A10 or SLC26A6 | - Closed in the default model.
MAR06534 | chloride [extracellular] + 2 HCO3- [cytosol] => chloride [cytosol] + 2 HCO3- [extracellular] | several | - | SLC26A8 or SLC26A7 or SLC26A2 or SLC26A9 | - Closed in the default model.
MAR08671 | chloride [extracellular] + 2 iodide [cytosol] => chloride [cytosol] + 2 iodide [extracellular] | several | - | SLC26A4 | - Closed in the default model.
MAR06989 | iodide [extracellular] + Na+ [extracellular] => iodide [cytosol] + Na+ [cytosol] | several | - | SLC5A5 | - Closed in the default model.
MAR07739 | iodide [cytosol] => iodide [extracellular] | several | - | SLC5A8 | - Closed in the default model.
MAR08924 | iodide [extracellular] + 2 Na+ [extracellular] => iodide [cytosol] + 2 Na+ [cytosol] | several | - | SLC5A5 | - Closed in the default model.
MAR06990 | iodide [cytosol] <=> iodide [endoplasmic reticulum] | several | - | - | -
MAR09591 | alanine [extracellular] + chloride [extracellular] + 2 Na+ [extracellular] => alanine [cytosol] + chloride [cytosol] + 2 Na+ [cytosol] | several | - | SLC6A9 or SLC6A14 | - Closed in the default model.
MAR05458 | alanine [cytosol] + glycine [extracellular] => alanine [extracellular] + glycine [cytosol] | several | - | SLC7A5 or SLC7A10 or SLC3A2 | 14770309, 14770310 Closed in the default model.
MAR05077 | alanine [extracellular] => alanine [cytosol] | several | - | (SLC7A8 and SLC3A2) or SLC7A2 or SLC7A5 or SLC36A1 or SLC7A10 or SLC7A1 or SLC43A1 or SLC7A7 or SLC7A3 or SLC43A2 | 12930836, 16288981, 911815, 10049700, 10574970, 11389679, 11557028, 11564694, 12824232, 14574404 Closed in the default model.
MAR05473 | alanine [cytosol] + glutamine [extracellular] => alanine [extracellular] + glutamine [cytosol] | several | - | SLC7A5 or SLC7A10 or SLC3A2 | 14770309, 14770310 Closed in the default model.
MAR05305 | alanine [extracellular] + Na+ [extracellular] => alanine [cytosol] + Na+ [cytosol] | several | - | SLC7A2 or SLC6A15 or SLC1A5 or SLC38A1 or SLC1A4 or SLC38A2 or SLC38A4 or SLC7A1 or SLC7A3 or SLC6A19 or SLC6A14 | 12845534, 10823827, 11452978, 15632147 Closed in the default model.
MAR05474 | alanine [cytosol] + serine [extracellular] <=> alanine [extracellular] + serine [cytosol] | several | - | SLC7A5 | 14770309, 14770310
MAR05307 | alanine [extracellular] + H+ [cytosol] + 2 Na+ [extracellular] => alanine [cytosol] + H+ [extracellular] + 2 Na+ [cytosol] | several | - | SLC38A5 or SLC38A3 | - Closed in the default model.
MAR05475 | alanine [cytosol] + methionine [extracellular] <=> alanine [extracellular] + methionine [cytosol] | several | - | SLC7A5 | 14770309, 14770310
MAR05476 | alanine [cytosol] + tryptophan [extracellular] <=> alanine [extracellular] + tryptophan [cytosol] | several | - | SLC7A5 | 14770309, 14770310
MAR05477 | alanine [cytosol] + phenylalanine [extracellular] <=> alanine [extracellular] + phenylalanine [cytosol] | several | - | SLC7A5 | 14770309, 14770310
MAR05478 | alanine [cytosol] + tyrosine [extracellular] <=> alanine [extracellular] + tyrosine [cytosol] | several | - | SLC7A5 | 14770309, 14770310
MAR05479 | alanine [cytosol] + cysteine [extracellular] <=> alanine [extracellular] + cysteine [cytosol] | several | - | SLC7A5 | 14770309, 14770310
MAR05480 | alanine [cytosol] + leucine [extracellular] <=> alanine [extracellular] + leucine [cytosol] | several | - | SLC7A5 | 14770309, 14770310
MAR05481 | alanine [cytosol] + proline [extracellular] <=> alanine [extracellular] + proline [cytosol] | several | - | SLC7A5 | 14770309, 14770310
MAR05482 | alanine [cytosol] + asparagine [extracellular] <=> alanine [extracellular] + asparagine [cytosol] | several | - | SLC7A5 | 14770309, 14770310
MAR05483 | alanine [cytosol] + valine [extracellular] <=> alanine [extracellular] + valine [cytosol] | several | - | SLC7A5 | 14770309, 14770310
MAR05484 | alanine [cytosol] + threonine [extracellular] <=> alanine [extracellular] + threonine [cytosol] | several | - | SLC7A5 | 14770309, 14770310
MAR05485 | alanine [cytosol] + homoserine [extracellular] <=> alanine [extracellular] + homoserine [cytosol] | several | - | SLC7A5 | 14770309, 14770310
MAR05486 | alanine [cytosol] + isoleucine [extracellular] <=> alanine [extracellular] + isoleucine [cytosol] | several | - | SLC7A5 | 14770309, 14770310
MAR05602 | alanine [extracellular] + glycine [cytosol] + Na+ [extracellular] => alanine [cytosol] + glycine [extracellular] + Na+ [cytosol] | several | - | SLC7A6 or SLC7A5 | 14770309, 14770310
MAR05587 | alanine [cytosol] + glycine [extracellular] + Na+ [extracellular] => alanine [extracellular] + glycine [cytosol] + Na+ [cytosol] | several | - | SLC7A6 or SLC7A5 | 14770309, 14770310
MAR05603 | alanine [extracellular] + glutamine [cytosol] + Na+ [extracellular] => alanine [cytosol] + glutamine [extracellular] + Na+ [cytosol] | several | - | SLC7A6 or SLC1A5 | 14770309, 14770310
MAR05618 | alanine [cytosol] + glutamine [extracellular] + Na+ [extracellular] => alanine [extracellular] + glutamine [cytosol] + Na+ [cytosol] | several | - | SLC7A6 or SLC1A5 | 14770309, 14770310
MAR05604 | alanine [extracellular] + Na+ [extracellular] + serine [cytosol] => alanine [cytosol] + Na+ [cytosol] + serine [extracellular] | several | - | SLC7A6 or SLC1A5 or SLC1A4 | 14770309, 14770310
MAR05633 | alanine [cytosol] + Na+ [extracellular] + serine [extracellular] => alanine [extracellular] + Na+ [cytosol] + serine [cytosol] | several | - | SLC7A6 or SLC1A5 or SLC1A4 | 14770309, 14770310
MAR05605 | alanine [extracellular] + methionine [cytosol] + Na+ [extracellular] => alanine [cytosol] + methionine [extracellular] + Na+ [cytosol] | several | - | SLC7A6 or SLC7A5 | 14770309, 14770310
MAR05648 | alanine [cytosol] + methionine [extracellular] + Na+ [extracellular] => alanine [extracellular] + methionine [cytosol] + Na+ [cytosol] | several | - | SLC7A6 or SLC7A5 | 14770309, 14770310
MAR05606 | alanine [extracellular] + Na+ [extracellular] + tryptophan [cytosol] => alanine [cytosol] + Na+ [cytosol] + tryptophan [extracellular] | several | - | SLC7A6 or SLC7A5 | 14770309, 14770310
MAR05663 | alanine [cytosol] + Na+ [extracellular] + tryptophan [extracellular] => alanine [extracellular] + Na+ [cytosol] + tryptophan [cytosol] | several | - | SLC7A6 or SLC7A5 | 14770309, 14770310
MAR05607 | alanine [extracellular] + Na+ [extracellular] + phenylalanine [cytosol] => alanine [cytosol] + Na+ [cytosol] + phenylalanine [extracellular] | several | - | SLC7A6 or SLC7A5 | 14770309, 14770310
MAR05678 | alanine [cytosol] + Na+ [extracellular] + phenylalanine [extracellular] => alanine [extracellular] + Na+ [cytosol] + phenylalanine [cytosol] | several | - | SLC7A6 | 14770309, 14770310
MAR05608 | alanine [extracellular] + Na+ [extracellular] + tyrosine [cytosol] => alanine [cytosol] + Na+ [cytosol] + tyrosine [extracellular] | several | - | SLC7A6 or SLC7A5 | 14770309, 14770310
MAR05693 | alanine [cytosol] + Na+ [extracellular] + tyrosine [extracellular] => alanine [extracellular] + Na+ [cytosol] + tyrosine [cytosol] | several | - | SLC7A6 | 14770309, 14770310
MAR05609 | alanine [extracellular] + cysteine [cytosol] + Na+ [extracellular] => alanine [cytosol] + cysteine [extracellular] + Na+ [cytosol] | several | - | SLC7A6 or SLC1A5 or SLC1A4 | 14770309, 14770310
MAR05708 | alanine [cytosol] + cysteine [extracellular] + Na+ [extracellular] => alanine [extracellular] + cysteine [cytosol] + Na+ [cytosol] | several | - | SLC7A6 or SLC1A5 or SLC1A4 | 14770309, 14770310
MAR05610 | alanine [extracellular] + leucine [cytosol] + Na+ [extracellular] => alanine [cytosol] + leucine [extracellular] + Na+ [cytosol] | several | - | SLC7A6 or SLC7A5 | 14770309, 14770310
MAR05723 | alanine [cytosol] + leucine [extracellular] + Na+ [extracellular] => alanine [extracellular] + leucine [cytosol] + Na+ [cytosol] | several | - | SLC7A6 | 14770309, 14770310
MAR05611 | alanine [extracellular] + Na+ [extracellular] + proline [cytosol] => alanine [cytosol] + Na+ [cytosol] + proline [extracellular] | several | - | SLC7A6 or SLC7A5 | 14770309, 14770310
MAR05738 | alanine [cytosol] + Na+ [extracellular] + proline [extracellular] => alanine [extracellular] + Na+ [cytosol] + proline [cytosol] | several | - | SLC7A6 | 14770309, 14770310
MAR05612 | alanine [extracellular] + asparagine [cytosol] + Na+ [extracellular] => alanine [cytosol] + asparagine [extracellular] + Na+ [cytosol] | several | - | SLC7A6 or SLC1A5 | 14770309, 14770310
MAR05753 | alanine [cytosol] + asparagine [extracellular] + Na+ [extracellular] => alanine [extracellular] + asparagine [cytosol] + Na+ [cytosol] | several | - | SLC7A6 or SLC1A5 | 14770309, 14770310
MAR05613 | alanine [extracellular] + Na+ [extracellular] + valine [cytosol] => alanine [cytosol] + Na+ [cytosol] + valine [extracellular] | several | - | SLC7A6 or SLC7A5 | 14770309, 14770310
MAR05768 | alanine [cytosol] + Na+ [extracellular] + valine [extracellular] => alanine [extracellular] + Na+ [cytosol] + valine [cytosol] | several | - | SLC7A6 | 14770309, 14770310
MAR05614 | alanine [extracellular] + Na+ [extracellular] + threonine [cytosol] => alanine [cytosol] + Na+ [cytosol] + threonine [extracellular] | several | - | SLC7A6 or SLC1A5 or SLC1A4 | 14770309, 14770310
MAR05783 | alanine [cytosol] + Na+ [extracellular] + threonine [extracellular] => alanine [extracellular] + Na+ [cytosol] + threonine [cytosol] | several | - | SLC7A6 or SLC1A5 or SLC1A4 | 14770309, 14770310
MAR05615 | alanine [extracellular] + homoserine [cytosol] + Na+ [extracellular] => alanine [cytosol] + homoserine [extracellular] + Na+ [cytosol] | several | - | SLC7A6 or SLC7A5 | 14770309, 14770310
MAR05798 | alanine [cytosol] + homoserine [extracellular] + Na+ [extracellular] => alanine [extracellular] + homoserine [cytosol] + Na+ [cytosol] | several | - | SLC7A6 | 14770309, 14770310
MAR05616 | alanine [extracellular] + isoleucine [cytosol] + Na+ [extracellular] => alanine [cytosol] + isoleucine [extracellular] + Na+ [cytosol] | several | - | SLC7A6 or SLC7A5 | 14770309, 14770310
MAR05813 | alanine [cytosol] + isoleucine [extracellular] + Na+ [extracellular] => alanine [extracellular] + isoleucine [cytosol] + Na+ [cytosol] | several | - | SLC7A6 | 14770309, 14770310
MAR05832 | alanine [extracellular] + lysine [cytosol] + Na+ [extracellular] => alanine [cytosol] + lysine [extracellular] + Na+ [cytosol] | several | - | SLC7A6 | 14770309, 14770310
MAR05908 | alanine [cytosol] + lysine [extracellular] => alanine [extracellular] + lysine [cytosol] | several | - | SLC7A9 and SLC7A6 and SLC3A1 | 14770309, 14770310 Closed in the default model.
MAR05833 | alanine [extracellular] + arginine [cytosol] + Na+ [extracellular] => alanine [cytosol] + arginine [extracellular] + Na+ [cytosol] | several | - | SLC7A6 | 14770309, 14770310
MAR05924 | alanine [cytosol] + arginine [extracellular] => alanine [extracellular] + arginine [cytosol] | several | - | SLC7A9 and SLC7A6 and SLC3A1 | 14770309, 14770310 Closed in the default model.
MAR05834 | alanine [extracellular] + Na+ [extracellular] + ornithine [cytosol] => alanine [cytosol] + Na+ [cytosol] + ornithine [extracellular] | several | - | SLC7A6 | 14770309, 14770310
MAR05940 | alanine [cytosol] + ornithine [extracellular] => alanine [extracellular] + ornithine [cytosol] | several | - | SLC7A9 and SLC7A6 and SLC3A1 | 14770309, 14770310 Closed in the default model.
MAR05835 | alanine [extracellular] + histidine [cytosol] + Na+ [extracellular] => alanine [cytosol] + histidine [extracellular] + Na+ [cytosol] | several | - | SLC7A6 | 14770309, 14770310
MAR05956 | alanine [cytosol] + histidine [extracellular] => alanine [extracellular] + histidine [cytosol] | several | - | SLC7A9 and SLC7A6 and SLC3A1 | 14770309, 14770310 Closed in the default model.
MAR05836 | alanine [extracellular] + citrulline [cytosol] + Na+ [extracellular] => alanine [cytosol] + citrulline [extracellular] + Na+ [cytosol] | several | - | SLC7A6 | 14770309, 14770310
MAR05972 | alanine [cytosol] + citrulline [extracellular] => alanine [extracellular] + citrulline [cytosol] | several | - | SLC7A9 and SLC7A6 and SLC3A1 | 14770309, 14770310 Closed in the default model.
MAR06372 | alanine [extracellular] + H+ [extracellular] => alanine [cytosol] + H+ [cytosol] | several | - | SLC36A1 or SLC36A4 or SLC36A3 or SLC36A2 | 12748860 Closed in the default model.
MAR05113 | alanine [cytosol] => alanine [mitochondria] | several | - | SFXN1 | 30442778
MAR04790 | alanine [cytosol] => alanine [peroxisome] | several | - | - | - Closed in the default model.
L-Alanine Reversible Transport via Proton Symport, Lysosomal | alanine [lysosome] + H+ [lysosome] <=> alanine [cytosol] + H+ [cytosol] | several | - | SLC36A1 | 11390972, 11959859
Transport of L-Cystine in Exchange of L-Alanine by B0, +At Transporter | alanine [cytosol] + cystine [extracellular] => alanine [extracellular] + cystine [cytosol] | several | - | SLC7A9 and SLC3A1 | 10958334, 19184091, 18195088, 11546643 Closed in the default model.
MAR09605 | alanine [extracellular] + H+ [cytosol] + Na+ [extracellular] => alanine [cytosol] + H+ [extracellular] + Na+ [cytosol] | several | - | SLC38A5 | -
Transport of Alanine by Y+Lat1 Or Y+Lat2 with Symporter of H | alanine [extracellular] + arginine [cytosol] + H+ [extracellular] => alanine [cytosol] + arginine [extracellular] + H+ [cytosol] | several | - | (SLC7A6 and SLC3A2) or (SLC7A7 and SLC3A2) | 11546643, 18195088
MAR05068 | arginine [extracellular] => arginine [cytosol] | several | - | SLC7A2 or SLC38A4 or SLC7A1 or SLC7A3 | 17466261, 7718542, 10049700, 10072483, 10391915, 10574970, 11004451, 11311135, 11389679, 11557028, 11564694, 11742812, 11827462, 12117417, 12824232, 14574404, 14770310, 7690540, 9751058, 9759917, 12883891, 16288981, 1904693, 4424190, 6432599, 9868191, 15465786, 16082501 Closed in the default model.
MAR05578 | arginine [cytosol] + lysine [extracellular] <=> arginine [extracellular] + lysine [cytosol] | several | - | SLC7A6 or SLC7A5 or SLC3A2 | 14770309, 14770310
MAR05582 | arginine [cytosol] + ornithine [extracellular] <=> arginine [extracellular] + ornithine [cytosol] | several | - | SLC7A6 or SLC7A5 | 14770309, 14770310
MAR05583 | arginine [cytosol] + histidine [extracellular] <=> arginine [extracellular] + histidine [cytosol] | several | - | SLC7A6 or SLC7A5 | 14770309, 14770310
MAR05584 | arginine [cytosol] + citrulline [extracellular] <=> arginine [extracellular] + citrulline [cytosol] | several | - | SLC7A6 or SLC7A5 | 14770309, 14770310
MAR05923 | arginine [extracellular] + glycine [cytosol] => arginine [cytosol] + glycine [extracellular] | several | - | SLC7A9 and SLC7A6 and SLC3A1 | 14770309, 14770310 Closed in the default model.
MAR05828 | arginine [cytosol] + glycine [extracellular] + Na+ [extracellular] => arginine [extracellular] + glycine [cytosol] + Na+ [cytosol] | several | - | SLC7A6 | 14770309, 14770310
MAR05925 | arginine [extracellular] + glutamine [cytosol] => arginine [cytosol] + glutamine [extracellular] | several | - | SLC7A9 and SLC7A6 and SLC3A1 | 14770309, 14770310 Closed in the default model.
MAR05838 | arginine [cytosol] + glutamine [extracellular] + Na+ [extracellular] => arginine [extracellular] + glutamine [cytosol] + Na+ [cytosol] | several | - | SLC7A6 | 14770309, 14770310
MAR05926 | arginine [extracellular] + serine [cytosol] => arginine [cytosol] + serine [extracellular] | several | - | SLC7A9 and SLC7A6 and SLC3A1 | 14770309, 14770310 Closed in the default model.
MAR05843 | arginine [cytosol] + Na+ [extracellular] + serine [extracellular] => arginine [extracellular] + Na+ [cytosol] + serine [cytosol] | several | - | SLC7A6 | 14770309, 14770310
MAR05927 | arginine [extracellular] + methionine [cytosol] => arginine [cytosol] + methionine [extracellular] | several | - | SLC7A9 and SLC7A6 and SLC3A1 | 14770309, 14770310 Closed in the default model.
MAR05848 | arginine [cytosol] + methionine [extracellular] + Na+ [extracellular] => arginine [extracellular] + methionine [cytosol] + Na+ [cytosol] | several | - | SLC7A6 | 14770309, 14770310
MAR05928 | arginine [extracellular] + tryptophan [cytosol] => arginine [cytosol] + tryptophan [extracellular] | several | - | SLC7A9 and SLC7A6 and SLC3A1 | 14770309, 14770310 Closed in the default model.
MAR05853 | arginine [cytosol] + Na+ [extracellular] + tryptophan [extracellular] => arginine [extracellular] + Na+ [cytosol] + tryptophan [cytosol] | several | - | SLC7A6 | 14770309, 14770310
MAR05929 | arginine [extracellular] + phenylalanine [cytosol] => arginine [cytosol] + phenylalanine [extracellular] | several | - | SLC7A9 and SLC7A6 and SLC3A1 | 14770309, 14770310 Closed in the default model.
MAR05858 | arginine [cytosol] + Na+ [extracellular] + phenylalanine [extracellular] => arginine [extracellular] + Na+ [cytosol] + phenylalanine [cytosol] | several | - | SLC7A6 | 14770309, 14770310
MAR05930 | arginine [extracellular] + tyrosine [cytosol] => arginine [cytosol] + tyrosine [extracellular] | several | - | SLC7A9 and SLC7A6 and SLC3A1 | 14770309, 14770310 Closed in the default model.
MAR05863 | arginine [cytosol] + Na+ [extracellular] + tyrosine [extracellular] => arginine [extracellular] + Na+ [cytosol] + tyrosine [cytosol] | several | - | SLC7A6 | 14770309, 14770310
MAR05931 | arginine [extracellular] + cysteine [cytosol] => arginine [cytosol] + cysteine [extracellular] | several | - | SLC7A9 and SLC7A6 and SLC3A1 | 14770309, 14770310 Closed in the default model.
MAR05868 | arginine [cytosol] + cysteine [extracellular] + Na+ [extracellular] => arginine [extracellular] + cysteine [cytosol] + Na+ [cytosol] | several | - | SLC7A6 | 14770309, 14770310
MAR05932 | arginine [extracellular] + leucine [cytosol] => arginine [cytosol] + leucine [extracellular] | several | - | SLC7A9 and SLC7A6 and SLC3A1 | 14770309, 14770310 Closed in the default model.
MAR05873 | arginine [cytosol] + leucine [extracellular] + Na+ [extracellular] => arginine [extracellular] + leucine [cytosol] + Na+ [cytosol] | several | - | SLC7A6 or SLC7A7 or SLC3A2 | 14770309, 14770310 Closed in the default model.
MAR05933 | arginine [extracellular] + proline [cytosol] => arginine [cytosol] + proline [extracellular] | several | - | SLC7A9 and SLC7A6 and SLC3A1 | 14770309, 14770310 Closed in the default model.
MAR05878 | arginine [cytosol] + Na+ [extracellular] + proline [extracellular] => arginine [extracellular] + Na+ [cytosol] + proline [cytosol] | several | - | SLC7A6 | 14770309, 14770310
MAR05934 | arginine [extracellular] + asparagine [cytosol] => arginine [cytosol] + asparagine [extracellular] | several | - | SLC7A9 and SLC7A6 and SLC3A1 | 14770309, 14770310 Closed in the default model.
MAR05883 | arginine [cytosol] + asparagine [extracellular] + Na+ [extracellular] => arginine [extracellular] + asparagine [cytosol] + Na+ [cytosol] | several | - | SLC7A6 | 14770309, 14770310
MAR05935 | arginine [extracellular] + valine [cytosol] => arginine [cytosol] + valine [extracellular] | several | - | SLC7A9 and SLC7A6 and SLC3A1 | 14770309, 14770310 Closed in the default model.
MAR05888 | arginine [cytosol] + Na+ [extracellular] + valine [extracellular] => arginine [extracellular] + Na+ [cytosol] + valine [cytosol] | several | - | SLC7A6 | 14770309, 14770310
MAR05936 | arginine [extracellular] + threonine [cytosol] => arginine [cytosol] + threonine [extracellular] | several | - | SLC7A9 and SLC7A6 and SLC3A1 | 14770309, 14770310 Closed in the default model.
MAR05893 | arginine [cytosol] + Na+ [extracellular] + threonine [extracellular] => arginine [extracellular] + Na+ [cytosol] + threonine [cytosol] | several | - | SLC7A6 | 14770309, 14770310
MAR05937 | arginine [extracellular] + homoserine [cytosol] => arginine [cytosol] + homoserine [extracellular] | several | - | SLC7A9 and SLC7A6 and SLC3A1 | 14770309, 14770310 Closed in the default model.
MAR05898 | arginine [cytosol] + homoserine [extracellular] + Na+ [extracellular] => arginine [extracellular] + homoserine [cytosol] + Na+ [cytosol] | several | - | SLC7A6 | 14770309, 14770310
MAR05938 | arginine [extracellular] + isoleucine [cytosol] => arginine [cytosol] + isoleucine [extracellular] | several | - | SLC7A9 and SLC7A6 and SLC3A1 | 14770309, 14770310 Closed in the default model.
MAR05903 | arginine [cytosol] + isoleucine [extracellular] + Na+ [extracellular] => arginine [extracellular] + isoleucine [cytosol] + Na+ [cytosol] | several | - | SLC7A6 | 14770309, 14770310
MAR08629 | arginine [extracellular] + Na+ [extracellular] => arginine [cytosol] + Na+ [cytosol] | several | - | SLC6A14 | -
MAR06299 | arginine [cytosol] + lysine [mitochondria] + H+ [inner mitochondria] => arginine [mitochondria] + H+ [mitochondria] + lysine [cytosol] | several | - | SLC25A2 | 14598172 Closed in the default model.
MAR06300 | arginine [mitochondria] + lysine [cytosol] + H+ [inner mitochondria] => arginine [cytosol] + H+ [mitochondria] + lysine [mitochondria] | several | - | SLC25A2 | 14598172 Closed in the default model.
MAR06308 | arginine [cytosol] + ornithine [mitochondria] + H+ [inner mitochondria] => arginine [mitochondria] + H+ [mitochondria] + ornithine [cytosol] | several | - | SLC25A15 or SLC25A2 | 14598172
MAR06307 | arginine [mitochondria] + ornithine [cytosol] + H+ [inner mitochondria] => arginine [cytosol] + H+ [mitochondria] + ornithine [mitochondria] | several | - | SLC25A15 or SLC25A2 | 14598172
MAR06310 | arginine [cytosol] + histidine [mitochondria] + H+ [inner mitochondria] => arginine [mitochondria] + H+ [mitochondria] + histidine [cytosol] | several | - | SLC25A2 | 14598172 Closed in the default model.
MAR06309 | arginine [mitochondria] + H+ [cytosol] + histidine [cytosol] => arginine [cytosol] + H+ [mitochondria] + histidine [mitochondria] | several | - | SLC25A2 | 14598172 Closed in the default model.
MAR06312 | arginine [cytosol] + citrulline [mitochondria] + H+ [inner mitochondria] => arginine [mitochondria] + citrulline [cytosol] + H+ [mitochondria] | several | - | SLC25A2 | 14598172 Closed in the default model.
MAR06311 | arginine [mitochondria] + citrulline [cytosol] + H+ [cytosol] => arginine [cytosol] + citrulline [mitochondria] + H+ [mitochondria] | several | - | SLC25A2 | 14598172 Closed in the default model.
MAR06323 | arginine [cytosol] + H+ [inner mitochondria] => arginine [mitochondria] + H+ [mitochondria] | several | - | SLC25A15 or SLC25A2 | 14598172, 18406340
MAR06324 | arginine [mitochondria] + H+ [cytosol] => arginine [cytosol] + H+ [mitochondria] | several | - | SLC25A15 or SLC25A2 | 14598172, 8132483

Subsystem: Transport reactions